Cardiolipin Biosynthesis CL(15:0/15:0/i-15:0/23:0) (SMP0204551)

Organism: Homo sapiens
Category: Metabolic

Summary
Cardiolipin (CL) is an important component of the inner mitochondrial membrane where it constitutes about 20% of the total lipid composition. It is essential for the optimal function of numerous enzymes that are involved in mitochondrial energy metabolism (Wikipedia). Cardiolipin biosynthesis occurs mainly in the mitochondria, but there also exists an alternative synthesis route for CDP-diacylglycerol that takes place in the endoplasmic reticulum. This second route may supplement this pathway. All membrane-localized enzymes are coloured dark green in the image. First, dihydroxyacetone phosphate (or glycerone phosphate) from glycolysis is used by the cytosolic enzyme glycerol-3-phosphate dehydrogenase [NAD(+)] to synthesize sn-glycerol 3-phosphate. Second, the mitochondrial outer membrane enzyme glycerol-3-phosphate acyltransferase esterifies an acyl-group to the sn-1 position of sn-glycerol 3-phosphate to form 1-acyl-sn-glycerol 3-phosphate (lysophosphatidic acid or LPA). Third, the enzyme 1-acyl-sn-glycerol-3-phosphate acyltransferase converts LPA into phosphatidic acid (PA or 1,2-diacyl-sn-glycerol 3-phosphate) by esterifying an acyl-group to the sn-2 position of the glycerol backbone. PA is then transferred to the inner mitochondrial membrane to continue cardiolipin synthesis. Fourth, magnesium-dependent phosphatidate cytidylyltransferase catalyzes the conversion of PA into CDP-diacylglycerol. Fifth, CDP-diacylglycerol--glycerol-3-phosphate 3-phosphatidyltransferase synthesizes phosphatidylglycerophosphate (PGP). Sixth, phosphatidylglycerophosphatase and protein-tyrosine phosphatase dephosphorylates PGP to form phosphatidylglycerol (PG). Last, cardiolipin synthase catalyzes the synthesis of cardiolipin by transferring a phosphatidyl group from a second CDP-diacylglycerol to PG. It requires a divalent metal cation cofactor.

Proteins
Glycerol-3-phosphate dehydrogenase [NAD(+)], cytoplasmic (GPD1, P21695); 1-Acyl-sn-glycerol-3-phosphate acyltransferase epsilon (AGPAT5, Q9NUQ2); Phosphatidate cytidylyltransferase 2 (CDS2, O95674); CDP-diacylglycerol--glycerol-3-phosphate 3-phosphatidyltransferase, mitochondrial (PGS1, Q32NB8); Phosphatidylglycerophosphatase and protein-tyrosine phosphatase 1 (PTPMT1, Q8WUK0); Cardiolipin synthase (CRLS1, Q9UJA2); Glycerol-3-phosphate acyltransferase

Genes in the diagram
GPAM

Metabolites
CDP-DG(15:0/15:0); Coenzyme A; Cytidine monophosphate; Cytidine triphosphate; Dihydroxyacetone phosphate; Glycerol 3-phosphate; Hydrogen Ion; LysoPA(15:0/0:0); NAD; NADH; PA(15:0/15:0); Pentadecanoyl-CoA; PG(16:0/16:0); PGP(15:0/15:0); Phosphate; Pyrophosphate; Water

Reactions among these elements
1. Dihydroxyacetone phosphate + NADH => Glycerol 3-phosphate + NAD; catalysed by Glycerol-3-phosphate dehydrogenase [NAD(+)], cytoplasmic (GPD1)
2. CDP-DG(15:0/15:0) + Glycerol 3-phosphate => PGP(15:0/15:0) + Cytidine monophosphate; catalysed by CDP-diacylglycerol--glycerol-3-phosphate 3-phosphatidyltransferase, mitochondrial
3. Pentadecanoyl-CoA + Glycerol 3-phosphate => Coenzyme A + LysoPA(15:0/0:0); catalysed by Glycerol-3-phosphate acyltransferase (GPAM), glycerol-3-phosphate acyltransferase
4. LysoPA(15:0/0:0) + Pentadecanoyl-CoA => Coenzyme A + PA(15:0/15:0); catalysed by 1-Acyl-sn-glycerol-3-phosphate acyltransferase epsilon

References
PMID 16678169, PMID 21173190, PMID 22409430, PMID 18238778, PMID 24549054, PMID 7772607, PMID 14702039, PMID 17974005